Organism: Saccharomyces cerevisiae
Category: Metabolite Pathway / Metabolic

## Description
The biosynthesis of cardiolipin (CL) begins in the endoplasmic reticulum. Glycerone phosphate interacts with an NADPH resulting in the release of NADP and glycerol 3-phosphate. Glycerol 3-phosphate reacts with glycerol-3-phosphate O-acyltransferase resulting in the release of 1-acyl-sn-glycerol 3-phosphate (lysophosphatidic acid or LysoPA). The resulting compound reacts with an acyl-CoA via lysophosphatidate acyltransferase, resulting in the release of a phosphatidic acid (PA or 1,2-diacyl-sn-glycerol 3-phosphate). Phosphatidic acid is transported to the mitochondrial outer membrane. Once in, it gets transported into the mitochondrial inner membrane. The phosphatidic acid reacts with cytidine triphosphate through a phosphatidate cytidyltransferase resulting in the release of a CDP-diacylglycerol (CDP-DG). The resulting compound reacts with a glycerol 3-phosphate through a CDP-diacylglycerol-glycerol-3-phosphate 3-phosphatidyltransferase resulting in the release of cytidine monophosphate and phosphatidylglycerophosphate (PGP). PGP reacts with phosphatidylglycerophosphatase GEP4 resulting in the release of phosphatidylglycerol (PG). PG reacts with a CDP-DG through a cardiolipin synthase resulting in the release of CL and cytidine monophosphate. Cardiolipin remodelling begins with the removal of an acyl chain to form 1-monolysocardiolipin (1-MLCL) via the lipase Cld1p. This is followed by the enzyme Taz1p transferring an acyl chain from a phospholipid (e.g. phosphatidylcholine) to reform cardiolipin.

## Steps
1. Hydrogen Ion + Glycerone phosphate + NADPH => NADP + Glycerol 3-phosphate
2. (2E)-Hexadecenoyl-CoA + Glycerol 3-phosphate => Coenzyme A + 1-palmitoylglycerol 3-phosphate; catalyst: Glycerol-3-phosphate O-acyltransferase (GPT2, SCT1)
3. Palmityl-CoA + 1-palmitoylglycerol 3-phosphate => Coenzyme A + PA(14:1(9Z)/14:1(9Z)); catalyst: oleoyl-CoA: lysophosphatidate acyltransferase (LOA1, ALE1, TGL4, SLC1, TGL5)
4. Transport: PA(14:1(9Z)/14:1(9Z)) [Mitochondrial Outer Membrane] => PA(14:1(9Z)/14:1(9Z)) [Inner Membrane]; transporter: Ups1/Mdm35p heterodimer (UPS1, MDM35)
5. Transport: PA(14:1(9Z)/14:1(9Z)) [Endoplasmic Reticulum] => PA(14:1(9Z)/14:1(9Z)) [Mitochondrial Outer Membrane]; transporter: ERMES COMPLEX (MMM1, MDM12, MDM10, MDM34)
6. Cytidine triphosphate + Hydrogen Ion + PA(14:1(9Z)/14:1(9Z)) => CDP-DG(14:1(9Z)/14:1(9Z)) + Pyrophosphate; catalyst: Phosphatidate cytidylyltransferase (CDS1, TAM41); EC 2.7.7.41
7. CDP-DG(14:1(9Z)/14:1(9Z)) + Glycerol 3-phosphate => Cytidine monophosphate + PGP(16:0/16:0) + Hydrogen Ion; catalyst: CDP-diacylglycerol--glycerol-3-phosphate 3-phosphatidyltransferase (PGS1); EC 2.7.8.5
8. Water + PGP(16:0/16:0) => PG(16:0/16:0) + Phosphate; catalyst: Phosphatidylglycerophosphatase GEP4, mitochondrial (GEP4); EC 3.1.3.27
9. PG(16:0/16:0) + CDP-DG(14:1(9Z)/26:0) => Cytidine monophosphate + CL(14:1(9Z)/14:1(9Z)/14:1(9Z)/26:0) + Hydrogen Ion; catalyst: Cardiolipin synthase (CMP-forming) (CRD1); EC 2.7.8.41
10. CL(14:1(9Z)/14:1(9Z)/14:1(9Z)/26:0) => CL(14:1(9Z)/14:1(9Z)/14:1(9Z)/26:0) (the change is not specified)
11. CL(14:1(9Z)/14:1(9Z)/14:1(9Z)/26:0) => 1-MLCL(0:0/14:1(9Z)/14:1(9Z)/14:1(9Z)); catalyst: lipase Cldp1 (CENPK1137D_3078)
12. 1-MLCL(0:0/14:1(9Z)/14:1(9Z)/14:1(9Z)) => 2-MLCL(14:1(9Z)/14:1(9Z)/14:1(9Z)/0:0)
13. 2-MLCL(14:1(9Z)/14:1(9Z)/14:1(9Z)/0:0) => 2-MLCL(14:1(9Z)/14:1(9Z)/14:1(9Z)/0:0) (the change is not specified)
14. 2-MLCL(14:1(9Z)/14:1(9Z)/14:1(9Z)/0:0) => CL(14:1(9Z)/14:1(9Z)/14:1(9Z)/26:0); catalyst: transacylase Taz1p (CENPK1137D_1833)

## Proteins
Glycerol-3-phosphate O-acyltransferase 2 (GPT2, P36148); Glycerol-3-phosphate O-acyltransferase 1 (SCT1, P32784); acyl-CoA:lyso-phospholipid acyltransferase (ALE1, Q08548); Probable 1-acyl-sn-glycerol-3-phosphate acyltransferase (SLC1, P33333); Lipase 4 (TGL4, P36165); Lysophosphatidic acid:oleoyl-CoA acyltransferase 1 (LOA1, Q06508); Lipase 5 (TGL5, Q12043); CDP-diacylglycerol--glycerol-3-phosphate 3-phosphatidyltransferase (PGS1, P25578); Phosphatidate cytidylyltransferase, mitochondrial (TAM41, P53230); Phosphatidylglycerophosphatase GEP4, mitochondrial (GEP4, P38812); Protein UPS1, mitochondrial (UPS1, Q05776); Mitochondrial distribution and morphology protein 34 (MDM34, P53083); Phosphatidate cytidylyltransferase (CDS1, P38221); Mitochondrial distribution and morphology protein 35 (MDM35, O60200); Maintenance of mitochondrial morphology protein 1 (MMM1, P41800); Mitochondrial distribution and morphology protein 10 (MDM10, P18409); Mitochondrial distribution and morphology protein 12 (MDM12, Q92328); Cardiolipin synthase (CMP-forming) (CRD1, Q07560); lipase Cldp1 (CENPK1137D_3078, N1P9W4); transacylase Taz1p (CENPK1137D_1833, N1NWI7)

## Metabolites
(2E)-Hexadecenoyl-CoA; 1-MLCL(0:0/14:1(9Z)/14:1(9Z)/14:1(9Z)); 1-palmitoylglycerol 3-phosphate; 2-MLCL(14:1(9Z)/14:1(9Z)/14:1(9Z)/0:0); CDP-DG(14:1(9Z)/14:1(9Z)); CDP-DG(14:1(9Z)/26:0); CL(14:1(9Z)/14:1(9Z)/14:1(9Z)/26:0); Coenzyme A; Cytidine monophosphate; Cytidine triphosphate; Glycerol 3-phosphate; Glycerone phosphate; Hydrogen Ion; NADP; NADPH; PA(14:1(9Z)/14:1(9Z)); PG(16:0/16:0); PGP(16:0/16:0); Palmityl-CoA; Phosphate; Pyrophosphate; Water

## References
PMID 8196651, PMID 7961476, PMID 15210723, PMID 7476212, PMID 8789261, PMID 9169874, PMID 11544256, PMID 8196765, PMID 24374639, PMID 7608137, PMID 1332308, PMID 8972579, PMID 8203164

Pathway: Cardiolipin Biosynthesis CL(14:1(9Z)/14:1(9Z)/14:1(9Z)/26:0) (SMP0009697, PW010555)